# Metabolic pathways - Moellerella wisconsensis (part 1 of 8)
KEGG pathway mwi01100
Organism: Moellerella wisconsensis (Prokaryotes > Bacteria > Enterobacteria > Moellerella)
Derived from the reference map by orthology, which does not show that the pathway is active here.
Class: Pathway map

Fatty acid biosynthesis, elongation (module M00083, complete in this genome):
(1) Acetyl-[acyl-carrier protein] + Malonyl-[acyl-carrier protein] <=> Acetoacetyl-[acp]. Acetyl-[acyl-carrier protein] + Malonyl-[acyl-carrier protein] <=> Acetoacetyl-[acp] + CO2 + Acyl-carrier protein (R04355, EC 2.3.1.179, 2.3.1.41). Catalysed by 3-oxoacyl-[acyl-carrier-protein] synthase I: fabB (MNY66_10005), MNY66_15810; 3-oxoacyl-[acyl-carrier-protein] synthase II: fabF (MNY66_09390), MNY66_15825.
(2) Acetoacetyl-[acp] <=> (3R)-3-Hydroxybutanoyl-[acyl-carrier protein]. (3R)-3-Hydroxybutanoyl-[acyl-carrier protein] + NADP+ <=> Acetoacetyl-[acp] + NADPH + H+ (R04533, EC 1.1.1.100). Catalysed by 3-oxoacyl-[acyl-carrier protein] reductase: fabG (MNY66_09400), MNY66_15820.
(3) (3R)-3-Hydroxybutanoyl-[acyl-carrier protein] <=> But-2-enoyl-[acyl-carrier protein]. (3R)-3-Hydroxybutanoyl-[acyl-carrier protein] <=> But-2-enoyl-[acyl-carrier protein] + H2O (R04428, EC 4.2.1.59). Catalysed by 3-hydroxyacyl-[acyl-carrier protein] dehydratase / trans-2-decenoyl-[acyl-carrier protein] isomerase: fabA (MNY66_05160); 3-hydroxyacyl-[acyl-carrier-protein] dehydratase: fabZ (MNY66_02800).
(4) But-2-enoyl-[acyl-carrier protein] <=> Butyryl-[acp]. Butyryl-[acp] + NAD+ <=> But-2-enoyl-[acyl-carrier protein] + NADH + H+ (R04429, EC 1.3.1.9). Catalysed by enoyl-[acyl-carrier protein] reductase I: fabI (MNY66_07145). Alternatively: Butyryl-[acp] + NADP+ <=> But-2-enoyl-[acyl-carrier protein] + NADPH + H+ (R04430, EC 1.3.1.10). Catalysed by enoyl-[acyl-carrier protein] reductase I: fabI.
(5) Butyryl-[acp] + Malonyl-[acyl-carrier protein] <=> 3-Oxohexanoyl-[acp]. Butyryl-[acp] + Malonyl-[acyl-carrier protein] <=> 3-Oxohexanoyl-[acp] + CO2 + Acyl-carrier protein (R04952, EC 2.3.1.179, 2.3.1.41). Catalysed by 3-oxoacyl-[acyl-carrier-protein] synthase I: fabB, MNY66_15810; 3-oxoacyl-[acyl-carrier-protein] synthase II: fabF, MNY66_15825.
(6) 3-Oxohexanoyl-[acp] <=> (3R)-3-Hydroxyhexanoyl-[acyl-carrier protein]. (3R)-3-Hydroxyhexanoyl-[acyl-carrier protein] + NADP+ <=> 3-Oxohexanoyl-[acp] + NADPH + H+ (R04953, EC 1.1.1.100). Catalysed by 3-oxoacyl-[acyl-carrier protein] reductase: fabG, MNY66_15820.
(7) (3R)-3-Hydroxyhexanoyl-[acyl-carrier protein] <=> trans-Hex-2-enoyl-[acp]. (3R)-3-Hydroxyhexanoyl-[acyl-carrier protein] <=> trans-Hex-2-enoyl-[acp] + H2O (R04954, EC 4.2.1.59). Catalysed by 3-hydroxyacyl-[acyl-carrier protein] dehydratase / trans-2-decenoyl-[acyl-carrier protein] isomerase: fabA; 3-hydroxyacyl-[acyl-carrier-protein] dehydratase: fabZ.
(8) trans-Hex-2-enoyl-[acp] <=> Hexanoyl-[acp]. Hexanoyl-[acp] + NAD+ <=> trans-Hex-2-enoyl-[acp] + NADH + H+ (R04955, EC 1.3.1.9). Catalysed by enoyl-[acyl-carrier protein] reductase I: fabI. Alternatively: Hexanoyl-[acp] + NADP+ <=> trans-Hex-2-enoyl-[acp] + NADPH + H+ (R04956, EC 1.3.1.10). Catalysed by enoyl-[acyl-carrier protein] reductase I: fabI.
(9) Hexanoyl-[acp] + Malonyl-[acyl-carrier protein] <=> 3-Oxooctanoyl-[acp]. Hexanoyl-[acp] + Malonyl-[acyl-carrier protein] <=> 3-Oxooctanoyl-[acp] + CO2 + Acyl-carrier protein (R04957, EC 2.3.1.179, 2.3.1.41). Catalysed by 3-oxoacyl-[acyl-carrier-protein] synthase I: fabB, MNY66_15810; 3-oxoacyl-[acyl-carrier-protein] synthase II: fabF, MNY66_15825.
(10) 3-Oxooctanoyl-[acp] <=> (3R)-3-Hydroxyoctanoyl-[acyl-carrier protein]. (3R)-3-Hydroxyoctanoyl-[acyl-carrier protein] + NADP+ <=> 3-Oxooctanoyl-[acp] + NADPH + H+ (R04536, EC 1.1.1.100). Catalysed by 3-oxoacyl-[acyl-carrier protein] reductase: fabG, MNY66_15820.
(11) (3R)-3-Hydroxyoctanoyl-[acyl-carrier protein] <=> trans-Oct-2-enoyl-[acp]. (3R)-3-Hydroxyoctanoyl-[acyl-carrier protein] <=> trans-Oct-2-enoyl-[acp] + H2O (R04537, EC 4.2.1.59). Catalysed by 3-hydroxyacyl-[acyl-carrier protein] dehydratase / trans-2-decenoyl-[acyl-carrier protein] isomerase: fabA; 3-hydroxyacyl-[acyl-carrier-protein] dehydratase: fabZ.
(12) trans-Oct-2-enoyl-[acp] <=> Octanoyl-[acp]. Octanoyl-[acp] + NAD+ <=> trans-Oct-2-enoyl-[acp] + NADH + H+ (R04958, EC 1.3.1.9). Catalysed by enoyl-[acyl-carrier protein] reductase I: fabI. Alternatively: Octanoyl-[acp] + NADP+ <=> trans-Oct-2-enoyl-[acp] + NADPH + H+ (R04959, EC 1.3.1.10). Catalysed by enoyl-[acyl-carrier protein] reductase I: fabI.
(13) Octanoyl-[acp] + Malonyl-[acyl-carrier protein] <=> 3-Oxodecanoyl-[acp]. Octanoyl-[acp] + Malonyl-[acyl-carrier protein] <=> 3-Oxodecanoyl-[acp] + CO2 + Acyl-carrier protein (R04960, EC 2.3.1.179, 2.3.1.41). Catalysed by 3-oxoacyl-[acyl-carrier-protein] synthase I: fabB, MNY66_15810; 3-oxoacyl-[acyl-carrier-protein] synthase II: fabF, MNY66_15825.
(14) 3-Oxodecanoyl-[acp] <=> (3R)-3-Hydroxydecanoyl-[acyl-carrier protein]. (3R)-3-Hydroxydecanoyl-[acyl-carrier protein] + NADP+ <=> 3-Oxodecanoyl-[acp] + NADPH (R04534, EC 1.1.1.100). Catalysed by 3-oxoacyl-[acyl-carrier protein] reductase: fabG, MNY66_15820.
(15) (3R)-3-Hydroxydecanoyl-[acyl-carrier protein] <=> trans-Dec-2-enoyl-[acp]. (3R)-3-Hydroxydecanoyl-[acyl-carrier protein] <=> trans-Dec-2-enoyl-[acp] + H2O (R04535, EC 4.2.1.59). Catalysed by 3-hydroxyacyl-[acyl-carrier protein] dehydratase / trans-2-decenoyl-[acyl-carrier protein] isomerase: fabA; 3-hydroxyacyl-[acyl-carrier-protein] dehydratase: fabZ.
(16) trans-Dec-2-enoyl-[acp] <=> Decanoyl-[acp]. Decanoyl-[acp] + NAD+ <=> trans-Dec-2-enoyl-[acp] + NADH + H+ (R04961, EC 1.3.1.9). Catalysed by enoyl-[acyl-carrier protein] reductase I: fabI. Alternatively: Decanoyl-[acp] + NADP+ <=> trans-Dec-2-enoyl-[acp] + NADPH + H+ (R04962, EC 1.3.1.10). Catalysed by enoyl-[acyl-carrier protein] reductase I: fabI.
(17) Decanoyl-[acp] + Malonyl-[acyl-carrier protein] <=> 3-Oxododecanoyl-[acp]. Decanoyl-[acp] + Malonyl-[acyl-carrier protein] <=> 3-Oxododecanoyl-[acp] + CO2 + Acyl-carrier protein (R04963, EC 2.3.1.179, 2.3.1.41). Catalysed by 3-oxoacyl-[acyl-carrier-protein] synthase I: fabB, MNY66_15810; 3-oxoacyl-[acyl-carrier-protein] synthase II: fabF, MNY66_15825.
(18) 3-Oxododecanoyl-[acp] <=> (3R)-3-Hydroxydodecanoyl-[acyl-carrier protein]. (3R)-3-Hydroxydodecanoyl-[acyl-carrier protein] + NADP+ <=> 3-Oxododecanoyl-[acp] + NADPH + H+ (R04964, EC 1.1.1.100). Catalysed by 3-oxoacyl-[acyl-carrier protein] reductase: fabG, MNY66_15820.
(19) (3R)-3-Hydroxydodecanoyl-[acyl-carrier protein] <=> trans-Dodec-2-enoyl-[acp]. (3R)-3-Hydroxydodecanoyl-[acyl-carrier protein] <=> trans-Dodec-2-enoyl-[acp] + H2O (R04965, EC 4.2.1.59). Catalysed by 3-hydroxyacyl-[acyl-carrier protein] dehydratase / trans-2-decenoyl-[acyl-carrier protein] isomerase: fabA; 3-hydroxyacyl-[acyl-carrier-protein] dehydratase: fabZ.
(20) trans-Dodec-2-enoyl-[acp] <=> Dodecanoyl-[acyl-carrier protein]. Dodecanoyl-[acyl-carrier protein] + NAD+ <=> trans-Dodec-2-enoyl-[acp] + NADH + H+ (R04724, EC 1.3.1.9). Catalysed by enoyl-[acyl-carrier protein] reductase I: fabI. Alternatively: Dodecanoyl-[acyl-carrier protein] + NADP+ <=> trans-Dodec-2-enoyl-[acp] + NADPH + H+ (R04725, EC 1.3.1.10). Catalysed by enoyl-[acyl-carrier protein] reductase I: fabI.
(21) Dodecanoyl-[acyl-carrier protein] + Malonyl-[acyl-carrier protein] <=> 3-Oxotetradecanoyl-[acp]. Dodecanoyl-[acyl-carrier protein] + Malonyl-[acyl-carrier protein] <=> 3-Oxotetradecanoyl-[acp] + CO2 + Acyl-carrier protein (R04726, EC 2.3.1.179, 2.3.1.41). Catalysed by 3-oxoacyl-[acyl-carrier-protein] synthase I: fabB, MNY66_15810; 3-oxoacyl-[acyl-carrier-protein] synthase II: fabF, MNY66_15825.
(22) 3-Oxotetradecanoyl-[acp] <=> (3R)-3-Hydroxytetradecanoyl-[acyl-carrier protein]. (3R)-3-Hydroxytetradecanoyl-[acyl-carrier protein] + NADP+ <=> 3-Oxotetradecanoyl-[acp] + NADPH + H+ (R04566, EC 1.1.1.100). Catalysed by 3-oxoacyl-[acyl-carrier protein] reductase: fabG, MNY66_15820.
(23) (3R)-3-Hydroxytetradecanoyl-[acyl-carrier protein] <=> trans-Tetradec-2-enoyl-[acp]. (3R)-3-Hydroxytetradecanoyl-[acyl-carrier protein] <=> trans-Tetradec-2-enoyl-[acp] + H2O (R04568, EC 4.2.1.59). Catalysed by 3-hydroxyacyl-[acyl-carrier protein] dehydratase / trans-2-decenoyl-[acyl-carrier protein] isomerase: fabA; 3-hydroxyacyl-[acyl-carrier-protein] dehydratase: fabZ.
(24) trans-Tetradec-2-enoyl-[acp] <=> Tetradecanoyl-[acp]. Tetradecanoyl-[acp] + NAD+ <=> trans-Tetradec-2-enoyl-[acp] + NADH + H+ (R04966, EC 1.3.1.9). Catalysed by enoyl-[acyl-carrier protein] reductase I: fabI. Alternatively: Tetradecanoyl-[acp] + NADP+ <=> trans-Tetradec-2-enoyl-[acp] + NADPH + H+ (R04967, EC 1.3.1.10). Catalysed by enoyl-[acyl-carrier protein] reductase I: fabI.
(25) Tetradecanoyl-[acp] + Malonyl-[acyl-carrier protein] <=> 3-Oxohexadecanoyl-[acp]. Tetradecanoyl-[acp] + Malonyl-[acyl-carrier protein] <=> 3-Oxohexadecanoyl-[acp] + CO2 + Acyl-carrier protein (R04968, EC 2.3.1.179, 2.3.1.41). Catalysed by 3-oxoacyl-[acyl-carrier-protein] synthase I: fabB, MNY66_15810; 3-oxoacyl-[acyl-carrier-protein] synthase II: fabF, MNY66_15825.
(26) 3-Oxohexadecanoyl-[acp] <=> (3R)-3-Hydroxypalmitoyl-[acyl-carrier protein]. (3R)-3-Hydroxypalmitoyl-[acyl-carrier protein] + NADP+ <=> 3-Oxohexadecanoyl-[acp] + NADPH + H+ (R04543, EC 1.1.1.100). Catalysed by 3-oxoacyl-[acyl-carrier protein] reductase: fabG, MNY66_15820.
(27) (3R)-3-Hydroxypalmitoyl-[acyl-carrier protein] <=> trans-Hexadec-2-enoyl-[acp]. (3R)-3-Hydroxypalmitoyl-[acyl-carrier protein] <=> trans-Hexadec-2-enoyl-[acp] + H2O (R04544, EC 4.2.1.59). Catalysed by 3-hydroxyacyl-[acyl-carrier protein] dehydratase / trans-2-decenoyl-[acyl-carrier protein] isomerase: fabA; 3-hydroxyacyl-[acyl-carrier-protein] dehydratase: fabZ.
(28) trans-Hexadec-2-enoyl-[acp] <=> Hexadecanoyl-[acp]. Hexadecanoyl-[acp] + NAD+ <=> trans-Hexadec-2-enoyl-[acp] + NADH + H+ (R04969, EC 1.3.1.9). Catalysed by enoyl-[acyl-carrier protein] reductase I: fabI. Alternatively: Hexadecanoyl-[acp] + NADP+ <=> trans-Hexadec-2-enoyl-[acp] + NADPH + H+ (R04970, EC 1.3.1.10). Catalysed by enoyl-[acyl-carrier protein] reductase I: fabI.

beta-Oxidation (module M00087, complete in this genome):
(1) Palmitoyl-CoA <=> trans-Hexadec-2-enoyl-CoA. Palmitoyl-CoA + FAD <=> trans-Hexadec-2-enoyl-CoA + FADH2 (R01279, EC 1.3.99.-). Catalysed by acyl-CoA dehydrogenase: fadE (MNY66_03250).
(2) trans-Hexadec-2-enoyl-CoA <=> (S)-3-Hydroxyhexadecanoyl-CoA. (S)-3-Hydroxyhexadecanoyl-CoA <=> trans-Hexadec-2-enoyl-CoA + H2O (R04738, EC 4.2.1.17). Catalysed by 3-hydroxyacyl-CoA dehydrogenase / enoyl-CoA hydratase / 3-hydroxybutyryl-CoA epimerase: fadJ (MNY66_10060); 3-hydroxyacyl-CoA dehydrogenase / enoyl-CoA hydratase / 3-hydroxybutyryl-CoA epimerase / enoyl-CoA isomerase: fadB (MNY66_13575).
(3) (S)-3-Hydroxyhexadecanoyl-CoA <=> 3-Oxopalmitoyl-CoA. (S)-3-Hydroxyhexadecanoyl-CoA + NAD+ <=> 3-Oxopalmitoyl-CoA + NADH + H+ (R04737, EC 1.1.1.35). Catalysed by 3-hydroxyacyl-CoA dehydrogenase / enoyl-CoA hydratase / 3-hydroxybutyryl-CoA epimerase: fadJ; 3-hydroxyacyl-CoA dehydrogenase / enoyl-CoA hydratase / 3-hydroxybutyryl-CoA epimerase / enoyl-CoA isomerase: fadB.
(4) 3-Oxopalmitoyl-CoA <=> Tetradecanoyl-CoA + Acetyl-CoA. Tetradecanoyl-CoA + Acetyl-CoA <=> CoA + 3-Oxopalmitoyl-CoA (R03991, EC 2.3.1.16). Catalysed by acetyl-CoA acyltransferase: fadI (MNY66_10065), fadA (MNY66_13580).
(5) Tetradecanoyl-CoA <=> trans-Tetradec-2-enoyl-CoA. Tetradecanoyl-CoA + FAD <=> trans-Tetradec-2-enoyl-CoA + FADH2 (R03990, EC 1.3.99.-). Catalysed by acyl-CoA dehydrogenase: fadE.
(6) trans-Tetradec-2-enoyl-CoA <=> (S)-3-Hydroxytetradecanoyl-CoA. (S)-3-Hydroxytetradecanoyl-CoA <=> trans-Tetradec-2-enoyl-CoA + H2O (R04740, EC 4.2.1.17). Catalysed by 3-hydroxyacyl-CoA dehydrogenase / enoyl-CoA hydratase / 3-hydroxybutyryl-CoA epimerase: fadJ; 3-hydroxyacyl-CoA dehydrogenase / enoyl-CoA hydratase / 3-hydroxybutyryl-CoA epimerase / enoyl-CoA isomerase: fadB.
(7) (S)-3-Hydroxytetradecanoyl-CoA <=> 3-Oxotetradecanoyl-CoA. (S)-3-Hydroxytetradecanoyl-CoA + NAD+ <=> 3-Oxotetradecanoyl-CoA + NADH (R04739, EC 1.1.1.35). Catalysed by 3-hydroxyacyl-CoA dehydrogenase / enoyl-CoA hydratase / 3-hydroxybutyryl-CoA epimerase: fadJ; 3-hydroxyacyl-CoA dehydrogenase / enoyl-CoA hydratase / 3-hydroxybutyryl-CoA epimerase / enoyl-CoA isomerase: fadB.
(8) 3-Oxotetradecanoyl-CoA <=> Lauroyl-CoA + Acetyl-CoA. Lauroyl-CoA + Acetyl-CoA <=> CoA + 3-Oxotetradecanoyl-CoA (R03858, EC 2.3.1.16). Catalysed by acetyl-CoA acyltransferase: fadI, fadA.
(9) Lauroyl-CoA <=> 2-trans-Dodecenoyl-CoA. Lauroyl-CoA + FAD <=> 2-trans-Dodecenoyl-CoA + FADH2 (R03857, EC 1.3.99.-). Catalysed by acyl-CoA dehydrogenase: fadE.
(10) 2-trans-Dodecenoyl-CoA <=> (S)-3-Hydroxydodecanoyl-CoA. (S)-3-Hydroxydodecanoyl-CoA <=> 2-trans-Dodecenoyl-CoA + H2O (R04170, EC 4.2.1.17). Catalysed by 3-hydroxyacyl-CoA dehydrogenase / enoyl-CoA hydratase / 3-hydroxybutyryl-CoA epimerase: fadJ; 3-hydroxyacyl-CoA dehydrogenase / enoyl-CoA hydratase / 3-hydroxybutyryl-CoA epimerase / enoyl-CoA isomerase: fadB.
(11) (S)-3-Hydroxydodecanoyl-CoA <=> 3-Oxododecanoyl-CoA. (S)-3-Hydroxydodecanoyl-CoA + NAD+ <=> 3-Oxododecanoyl-CoA + NADH + H+ (R04741, EC 1.1.1.35). Catalysed by 3-hydroxyacyl-CoA dehydrogenase / enoyl-CoA hydratase / 3-hydroxybutyryl-CoA epimerase: fadJ; 3-hydroxyacyl-CoA dehydrogenase / enoyl-CoA hydratase / 3-hydroxybutyryl-CoA epimerase / enoyl-CoA isomerase: fadB.
(12) 3-Oxododecanoyl-CoA <=> Decanoyl-CoA + Acetyl-CoA. Decanoyl-CoA + Acetyl-CoA <=> CoA + 3-Oxododecanoyl-CoA (R04742, EC 2.3.1.16). Catalysed by acetyl-CoA acyltransferase: fadI, fadA.
(13) Decanoyl-CoA <=> trans-Dec-2-enoyl-CoA. Decanoyl-CoA + FAD <=> trans-Dec-2-enoyl-CoA + FADH2 (R04754, EC 1.3.99.-). Catalysed by acyl-CoA dehydrogenase: fadE.
(14) trans-Dec-2-enoyl-CoA <=> (S)-Hydroxydecanoyl-CoA. (S)-Hydroxydecanoyl-CoA <=> trans-Dec-2-enoyl-CoA + H2O (R04744, EC 4.2.1.17). Catalysed by 3-hydroxyacyl-CoA dehydrogenase / enoyl-CoA hydratase / 3-hydroxybutyryl-CoA epimerase: fadJ; 3-hydroxyacyl-CoA dehydrogenase / enoyl-CoA hydratase / 3-hydroxybutyryl-CoA epimerase / enoyl-CoA isomerase: fadB.
(15) (S)-Hydroxydecanoyl-CoA <=> 3-Oxodecanoyl-CoA. Reaction R04743. No gene is listed for this step.
(16) 3-Oxodecanoyl-CoA <=> Octanoyl-CoA + Acetyl-CoA. Octanoyl-CoA + Acetyl-CoA <=> CoA + 3-Oxodecanoyl-CoA (R03778, EC 2.3.1.16). Catalysed by acetyl-CoA acyltransferase: fadI, fadA.
(17) Octanoyl-CoA <=> trans-Oct-2-enoyl-CoA. Octanoyl-CoA + FAD <=> trans-Oct-2-enoyl-CoA + FADH2 (R03777, EC 1.3.99.-). Catalysed by acyl-CoA dehydrogenase: fadE.
(18) trans-Oct-2-enoyl-CoA <=> (S)-3-Hydroxyoctanoyl-CoA. (S)-3-Hydroxyoctanoyl-CoA <=> trans-Oct-2-enoyl-CoA + H2O (R04746, EC 4.2.1.17). Catalysed by 3-hydroxyacyl-CoA dehydrogenase / enoyl-CoA hydratase / 3-hydroxybutyryl-CoA epimerase: fadJ; 3-hydroxyacyl-CoA dehydrogenase / enoyl-CoA hydratase / 3-hydroxybutyryl-CoA epimerase / enoyl-CoA isomerase: fadB.
(19) (S)-3-Hydroxyoctanoyl-CoA <=> 3-Oxooctanoyl-CoA. (S)-3-Hydroxyoctanoyl-CoA + NAD+ <=> 3-Oxooctanoyl-CoA + NADH + H+ (R04745, EC 1.1.1.35). Catalysed by 3-hydroxyacyl-CoA dehydrogenase / enoyl-CoA hydratase / 3-hydroxybutyryl-CoA epimerase: fadJ; 3-hydroxyacyl-CoA dehydrogenase / enoyl-CoA hydratase / 3-hydroxybutyryl-CoA epimerase / enoyl-CoA isomerase: fadB.
(20) 3-Oxooctanoyl-CoA <=> Hexanoyl-CoA + Acetyl-CoA. Hexanoyl-CoA + Acetyl-CoA <=> CoA + 3-Oxooctanoyl-CoA (R04747, EC 2.3.1.16). Catalysed by acetyl-CoA acyltransferase: fadI, fadA.
(21) Hexanoyl-CoA <=> trans-Hex-2-enoyl-CoA. Hexanoyl-CoA + FAD <=> trans-Hex-2-enoyl-CoA + FADH2 (R04751, EC 1.3.99.-). Catalysed by acyl-CoA dehydrogenase: fadE.
(22) trans-Hex-2-enoyl-CoA <=> (S)-Hydroxyhexanoyl-CoA. (S)-Hydroxyhexanoyl-CoA <=> trans-Hex-2-enoyl-CoA + H2O (R04749, EC 4.2.1.17). Catalysed by 3-hydroxyacyl-CoA dehydrogenase / enoyl-CoA hydratase / 3-hydroxybutyryl-CoA epimerase: fadJ; 3-hydroxyacyl-CoA dehydrogenase / enoyl-CoA hydratase / 3-hydroxybutyryl-CoA epimerase / enoyl-CoA isomerase: fadB.
(23) (S)-Hydroxyhexanoyl-CoA <=> 3-Oxohexanoyl-CoA. (S)-Hydroxyhexanoyl-CoA + NAD+ <=> 3-Oxohexanoyl-CoA + NADH + H+ (R04748, EC 1.1.1.35). Catalysed by 3-hydroxyacyl-CoA dehydrogenase / enoyl-CoA hydratase / 3-hydroxybutyryl-CoA epimerase: fadJ; 3-hydroxyacyl-CoA dehydrogenase / enoyl-CoA hydratase / 3-hydroxybutyryl-CoA epimerase / enoyl-CoA isomerase: fadB.
(24) 3-Oxohexanoyl-CoA <=> Butanoyl-CoA + Acetyl-CoA. Acetyl-CoA + Butanoyl-CoA <=> CoA + 3-Oxohexanoyl-CoA (R01177, EC 2.3.1.16). Catalysed by acetyl-CoA acyltransferase: fadI, fadA.
(25) Butanoyl-CoA <=> Crotonoyl-CoA. Butanoyl-CoA + FAD <=> FADH2 + Crotonoyl-CoA (R01175, EC 1.3.99.-). Catalysed by acyl-CoA dehydrogenase: fadE.
(26) Crotonoyl-CoA <=> (S)-3-Hydroxybutanoyl-CoA. (S)-3-Hydroxybutanoyl-CoA <=> Crotonoyl-CoA + H2O (R03026, EC 4.2.1.17). Catalysed by 3-hydroxyacyl-CoA dehydrogenase / enoyl-CoA hydratase / 3-hydroxybutyryl-CoA epimerase: fadJ; 3-hydroxyacyl-CoA dehydrogenase / enoyl-CoA hydratase / 3-hydroxybutyryl-CoA epimerase / enoyl-CoA isomerase: fadB.
(27) (S)-3-Hydroxybutanoyl-CoA <=> Acetoacetyl-CoA. (S)-3-Hydroxybutanoyl-CoA + NAD+ <=> Acetoacetyl-CoA + NADH + H+ (R01975, EC 1.1.1.35). Catalysed by 3-hydroxyacyl-CoA dehydrogenase / enoyl-CoA hydratase / 3-hydroxybutyryl-CoA epimerase: fadJ; 3-hydroxyacyl-CoA dehydrogenase / enoyl-CoA hydratase / 3-hydroxybutyryl-CoA epimerase / enoyl-CoA isomerase: fadB.
(28) Acetoacetyl-CoA <=> Acetyl-CoA. 2 Acetyl-CoA <=> CoA + Acetoacetyl-CoA (R00238, EC 2.3.1.16). Catalysed by acetyl-CoA acyltransferase: fadI, fadA.

Tetrahydrofolate biosynthesis, GTP => THF (module M00126, complete in this genome):
(1) GTP <=> Formamidopyrimidine nucleoside triphosphate. GTP + H2O <=> Formamidopyrimidine nucleoside triphosphate (R00428, EC 3.5.4.16). Catalysed by GTP cyclohydrolase IA: folE (MNY66_04200).
(2) Formamidopyrimidine nucleoside triphosphate <=> 2,5-Diaminopyrimidine nucleoside triphosphate. Formamidopyrimidine nucleoside triphosphate + H2O <=> 2,5-Diaminopyrimidine nucleoside triphosphate + Formate (R05046, EC 3.5.4.16). Catalysed by GTP cyclohydrolase IA: folE.
(3) 2,5-Diaminopyrimidine nucleoside triphosphate <=> 2,5-Diamino-6-(5'-triphosphoryl-3',4'-trihydroxy-2'-oxopentyl)-amino-4-oxopyrimidine (R05048, EC 3.5.4.16). Catalysed by GTP cyclohydrolase IA: folE.
(4) 2,5-Diamino-6-(5'-triphosphoryl-3',4'-trihydroxy-2'-oxopentyl)-amino-4-oxopyrimidine <=> 7,8-Dihydroneopterin 3'-triphosphate. 7,8-Dihydroneopterin 3'-triphosphate + H2O <=> 2,5-Diamino-6-(5'-triphosphoryl-3',4'-trihydroxy-2'-oxopentyl)-amino-4-oxopyrimidine (R04639, EC 3.5.4.16). Catalysed by GTP cyclohydrolase IA: folE.
(5) 7,8-Dihydroneopterin 3'-triphosphate <=> Dihydroneopterin phosphate. 7,8-Dihydroneopterin 3'-triphosphate + H2O <=> Dihydroneopterin phosphate + Diphosphate (R04638, EC 3.6.1.67). Catalysed by dihydroneopterin triphosphate diphosphatase: nudB (MNY66_07685).
(6) Dihydroneopterin phosphate <=> 7,8-Dihydroneopterin. Reaction R04621. No gene is listed for this step.
- Alternative to steps 5-6: 7,8-Dihydroneopterin 3'-triphosphate <=> 7,8-Dihydroneopterin. 7,8-Dihydroneopterin 3'-triphosphate + 3 H2O <=> 7,8-Dihydroneopterin + 3 Orthophosphate (R04620, EC 3.1.3.1). Catalysed by alkaline phosphatase: phoA (MNY66_13415).
(7) 7,8-Dihydroneopterin <=> 6-(Hydroxymethyl)-7,8-dihydropterin. 7,8-Dihydroneopterin <=> Glycolaldehyde + 6-(Hydroxymethyl)-7,8-dihydropterin (R03504, EC 4.1.2.25). Catalysed by 7,8-dihydroneopterin aldolase/epimerase/oxygenase: folB (MNY66_02385).
(8) 6-(Hydroxymethyl)-7,8-dihydropterin <=> 6-Hydroxymethyl-7,8-dihydropterin diphosphate. ATP + 6-(Hydroxymethyl)-7,8-dihydropterin <=> AMP + 6-Hydroxymethyl-7,8-dihydropterin diphosphate (R03503, EC 2.7.6.3). Catalysed by 2-amino-4-hydroxy-6-hydroxymethyldihydropteridine diphosphokinase: folK (MNY66_12485).
(9) From the product of step 7: 6-(Hydroxymethyl)-7,8-dihydropterin <=> Dihydropteroate. 6-(Hydroxymethyl)-7,8-dihydropterin + 4-Aminobenzoate <=> Dihydropteroate + H2O (R03066, EC 2.5.1.15). Catalysed by dihydropteroate synthase: folP (MNY66_14365); dihydropteroate synthase type 2: sul3 (MNY66_17515).
(10) From the product of step 8: 6-Hydroxymethyl-7,8-dihydropterin diphosphate <=> Dihydropteroate. 6-Hydroxymethyl-7,8-dihydropterin diphosphate + 4-Aminobenzoate <=> Diphosphate + Dihydropteroate (R03067, EC 2.5.1.15). Catalysed by dihydropteroate synthase: folP; dihydropteroate synthase type 2: sul3.
(11) Dihydropteroate <=> Dihydrofolate. ATP + Dihydropteroate + L-Glutamate <=> ADP + Orthophosphate + Dihydrofolate (R02237, EC 6.3.2.12, 6.3.2.17). Catalysed by dihydrofolate synthase / folylpolyglutamate synthase: folC (MNY66_09965).
(12) Dihydrofolate <=> Tetrahydrofolate. Tetrahydrofolate + NAD+ <=> Dihydrofolate + NADH + H+ (R00936, EC 1.5.1.3). Catalysed by dihydrofolate reductase: folA (MNY66_02485); dihydrofolate reductase (trimethoprim resistance protein): dfrA1 (MNY66_17485). Alternatively: Tetrahydrofolate + NADP+ <=> Dihydrofolate + NADPH + H+ (R00939, EC 1.5.1.3). Catalysed by dihydrofolate reductase: folA; dihydrofolate reductase (trimethoprim resistance protein): dfrA1.

Citrate cycle (TCA cycle, Krebs cycle) (module M00009, complete in this genome):
(1) Acetyl-CoA + Oxaloacetate <=> Citrate. Citrate + CoA <=> Acetyl-CoA + H2O + Oxaloacetate (R00351, EC 2.3.3.1, 2.3.3.5). Catalysed by citrate synthase: MNY66_03830; 2-methylcitrate synthase: prpC (MNY66_10900).
(2) Citrate <=> Isocitrate. Citrate <=> cis-Aconitate + H2O (R01325, EC 4.2.1.3). Catalysed by aconitate hydratase 2 / 2-methylisocitrate dehydratase: acnB (MNY66_11125). Then: Isocitrate <=> cis-Aconitate + H2O (R01900, EC 4.2.1.3). Catalysed by aconitate hydratase 2 / 2-methylisocitrate dehydratase: acnB. Alternatively: Citrate <=> Isocitrate (R01324, EC 4.2.1.3). Catalysed by aconitate hydratase 2 / 2-methylisocitrate dehydratase: acnB.
(3) Isocitrate <=> 2-Oxoglutarate. Isocitrate + NADP+ <=> Oxalosuccinate + NADPH + H+ (R01899, EC 1.1.1.42). Catalysed by isocitrate dehydrogenase: icd (MNY66_09255). Then: Oxalosuccinate <=> 2-Oxoglutarate + CO2 (R00268, EC 1.1.1.42). Catalysed by isocitrate dehydrogenase: icd. Alternatively: Isocitrate + NADP+ <=> 2-Oxoglutarate + CO2 + NADPH + H+ (R00267, EC 1.1.1.42). Catalysed by isocitrate dehydrogenase: icd.
(4) 2-Oxoglutarate + Enzyme N6-(lipoyl)lysine => [Dihydrolipoyllysine-residue succinyltransferase] S-succinyldihydrolipoyllysine. 2-Oxoglutarate + Thiamin diphosphate <=> 3-Carboxy-1-hydroxypropyl-ThPP + CO2 (R00621, EC 1.2.4.2). Catalysed by 2-oxoglutarate dehydrogenase E1 component: sucA (MNY66_03855). Then: 3-Carboxy-1-hydroxypropyl-ThPP + Enzyme N6-(lipoyl)lysine <=> [Dihydrolipoyllysine-residue succinyltransferase] S-succinyldihydrolipoyllysine + Thiamin diphosphate (R03316, EC 1.2.4.2). Catalysed by 2-oxoglutarate dehydrogenase E1 component: sucA. Alternatively: 2-Oxoglutarate + Enzyme N6-(lipoyl)lysine <=> [Dihydrolipoyllysine-residue succinyltransferase] S-succinyldihydrolipoyllysine + CO2 (R01700, EC 1.2.4.2). Catalysed by 2-oxoglutarate dehydrogenase E1 component: sucA.
(5) [Dihydrolipoyllysine-residue succinyltransferase] S-succinyldihydrolipoyllysine => Succinyl-CoA + Enzyme N6-(dihydrolipoyl)lysine. Succinyl-CoA + Enzyme N6-(dihydrolipoyl)lysine <=> CoA + [Dihydrolipoyllysine-residue succinyltransferase] S-succinyldihydrolipoyllysine (R02570, EC 2.3.1.61). Catalysed by 2-oxoglutarate dehydrogenase E2 component (dihydrolipoamide succinyltransferase): odhB (MNY66_03860).
(6) Enzyme N6-(dihydrolipoyl)lysine <=> Enzyme N6-(lipoyl)lysine. Enzyme N6-(dihydrolipoyl)lysine + NAD+ <=> Enzyme N6-(lipoyl)lysine + NADH + H+ (R07618, EC 1.8.1.4). Catalysed by dihydrolipoyl dehydrogenase: lpdA (MNY66_11130).
(7) Succinyl-CoA <=> Succinate. ATP + Succinate + CoA <=> ADP + Orthophosphate + Succinyl-CoA (R00405, EC 6.2.1.5). Catalysed by succinyl-CoA synthetase alpha subunit: sucD (MNY66_03870); succinyl-CoA synthetase beta subunit: sucC (MNY66_03865).
(8) Succinate <=> Fumarate. Quinone + Succinate <=> Hydroquinone + Fumarate (R02164, EC 1.3.5.1). Catalysed by succinate dehydrogenase flavoprotein subunit: sdhA (MNY66_03845); succinate dehydrogenase iron-sulfur subunit: MNY66_03850; succinate dehydrogenase cytochrome b subunit: sdhC (MNY66_03835); succinate dehydrogenase membrane anchor subunit: sdhD (MNY66_03840); succinate dehydrogenase flavoprotein subunit: frdA (MNY66_01865); succinate dehydrogenase iron-sulfur subunit: MNY66_01860; succinate dehydrogenase subunit C: frdC (MNY66_01855); succinate dehydrogenase subunit D: frdD (MNY66_01850).
(9) Fumarate <=> (S)-Malate. (S)-Malate <=> Fumarate + H2O (R01082, EC 4.2.1.2). Catalysed by fumarate hydratase, class II: fumC (MNY66_08225).
(10) (S)-Malate <=> Oxaloacetate. (S)-Malate + NAD+ <=> Oxaloacetate + NADH + H+ (R00342, EC 1.1.1.37). Catalysed by malate dehydrogenase: mdh (MNY66_14430). Alternatively: (S)-Malate + Quinone <=> Oxaloacetate + Hydroquinone (R00361, EC 1.1.5.4). Catalysed by malate dehydrogenase (quinone): mqo (MNY66_13130).

De novo purine biosynthesis, PRPP + glutamine => IMP (module M00048, complete in this genome):
(1) 5-Phospho-alpha-D-ribose 1-diphosphate + L-Glutamine <=> 5-Phosphoribosylamine. 5-Phosphoribosylamine + Diphosphate + L-Glutamate <=> L-Glutamine + 5-Phospho-alpha-D-ribose 1-diphosphate + H2O (R01072, EC 2.4.2.14). Catalysed by amidophosphoribosyltransferase: purF (MNY66_09950).
(2) 5-Phosphoribosylamine <=> 5'-Phosphoribosylglycinamide. ATP + 5-Phosphoribosylamine + Glycine <=> ADP + Orthophosphate + 5'-Phosphoribosylglycinamide (R04144, EC 6.3.4.13). Catalysed by phosphoribosylamine---glycine ligase: purD (MNY66_01375).
(3) 5'-Phosphoribosylglycinamide <=> 5'-Phosphoribosyl-N-formylglycinamide. 10-Formyltetrahydrofolate + 5'-Phosphoribosylglycinamide <=> Tetrahydrofolate + 5'-Phosphoribosyl-N-formylglycinamide (R04325, EC 2.1.2.2). Catalysed by phosphoribosylglycinamide formyltransferase 1: purN (MNY66_08960). Alternatively: Formate + ATP + 5'-Phosphoribosylglycinamide <=> ADP + Orthophosphate + 5'-Phosphoribosyl-N-formylglycinamide (R06974, EC 6.3.1.21). Catalysed by phosphoribosylglycinamide formyltransferase 2: purT (MNY66_12575).
(4) 5'-Phosphoribosyl-N-formylglycinamide <=> 2-(Formamido)-N1-(5'-phosphoribosyl)acetamidine. ATP + 5'-Phosphoribosyl-N-formylglycinamide + L-Glutamine + H2O <=> ADP + Orthophosphate + 2-(Formamido)-N1-(5'-phosphoribosyl)acetamidine + L-Glutamate (R04463, EC 6.3.5.3). Catalysed by phosphoribosylformylglycinamidine synthase: purL (MNY66_10475).
(5) 2-(Formamido)-N1-(5'-phosphoribosyl)acetamidine <=> Aminoimidazole ribotide. ATP + 2-(Formamido)-N1-(5'-phosphoribosyl)acetamidine <=> ADP + Orthophosphate + Aminoimidazole ribotide (R04208, EC 6.3.3.1). Catalysed by phosphoribosylformylglycinamidine cyclo-ligase: purM (MNY66_08955).
(6) Aminoimidazole ribotide <=> 5-Carboxyamino-1-(5-phospho-D-ribosyl)imidazole. ATP + Aminoimidazole ribotide + HCO3- <=> ADP + Orthophosphate + 5-Carboxyamino-1-(5-phospho-D-ribosyl)imidazole (R07404, EC 6.3.4.18). Catalysed by 5-(carboxyamino)imidazole ribonucleotide synthase: purK (MNY66_12240).
(7) 5-Carboxyamino-1-(5-phospho-D-ribosyl)imidazole <=> 1-(5-Phospho-D-ribosyl)-5-amino-4-imidazolecarboxylate (R07405, EC 5.4.99.18). Catalysed by 5-(carboxyamino)imidazole ribonucleotide mutase: purE (MNY66_12235).
(8) 1-(5-Phospho-D-ribosyl)-5-amino-4-imidazolecarboxylate <=> 1-(5'-Phosphoribosyl)-5-amino-4-(N-succinocarboxamide)-imidazole. ATP + 1-(5-Phospho-D-ribosyl)-5-amino-4-imidazolecarboxylate + L-Aspartate <=> ADP + Orthophosphate + 1-(5'-Phosphoribosyl)-5-amino-4-(N-succinocarboxamide)-imidazole (R04591, EC 6.3.2.6). Catalysed by phosphoribosylaminoimidazole-succinocarboxamide synthase: MNY66_08890.
(9) 1-(5'-Phosphoribosyl)-5-amino-4-(N-succinocarboxamide)-imidazole <=> 1-(5'-Phosphoribosyl)-5-amino-4-imidazolecarboxamide. 1-(5'-Phosphoribosyl)-5-amino-4-(N-succinocarboxamide)-imidazole <=> Fumarate + 1-(5'-Phosphoribosyl)-5-amino-4-imidazolecarboxamide (R04559, EC 4.3.2.2). Catalysed by adenylosuccinate lyase: purB (MNY66_09280).
(10) 1-(5'-Phosphoribosyl)-5-amino-4-imidazolecarboxamide <=> 1-(5'-Phosphoribosyl)-5-formamido-4-imidazolecarboxamide. 10-Formyltetrahydrofolate + 1-(5'-Phosphoribosyl)-5-amino-4-imidazolecarboxamide <=> Tetrahydrofolate + 1-(5'-Phosphoribosyl)-5-formamido-4-imidazolecarboxamide (R04560, EC 2.1.2.3). Catalysed by phosphoribosylaminoimidazolecarboxamide formyltransferase / IMP cyclohydrolase: purH (MNY66_01380).
(11) 1-(5'-Phosphoribosyl)-5-formamido-4-imidazolecarboxamide <=> IMP. IMP + H2O <=> 1-(5'-Phosphoribosyl)-5-formamido-4-imidazolecarboxamide (R01127, EC 3.5.4.10). Catalysed by phosphoribosylaminoimidazolecarboxamide formyltransferase / IMP cyclohydrolase: purH.
